Generated by homology with MetaCyc database (JunGeng/Microbiota-D3): L-arginine biosynthesis IV (archaebacteria)
Organism: Megasphaera elsdenii
4 reactions and 5 genes.

- 2 ATP + L-glutamine + hydrogencarbonate + H2O -> 2 ADP + carbamoyl phosphate + L-glutamate + 2 H+ + phosphate in the system. carbamoyl phosphate synthase;carbamoyl-phosphate synthetase;carbamoyl phosphate synthetase;glutamine-dependent carbamoyl-phosphate synthase;carbamoyl-phosphate synthase (glutamine-hydrolysing) (EC 6.3.5.5), encoded by WP_054336195.1 or WP_054336196.1. Rhea 18634; KEGG R00575.
- carbamoyl phosphate + L-ornithine <-> L-citrulline + H+ + phosphate in the system. L-ornithine carbamoyltransferase;ornithine carbamoyltransferase, catabolic (EC 2.1.3.3), encoded by WP_014016365.1. Rhea 19516; KEGG R01398.
- ATP + L-aspartate + L-citrulline -> AMP + L-arginino-succinate + diphosphate + H+ in the system. arginosuccinate synthetase;argininosuccinate synthase (EC 6.3.4.5), encoded by WP_014015067.1. Rhea 10932; KEGG R01954.
- L-arginino-succinate <-> L-arginine + fumarate in the system. argininosuccinate lyase;argininosuccinase (EC 4.3.2.1), encoded by WP_014015066.1. Rhea 24023; KEGG R01086.

Genes: WP_014015067.1, WP_014015066.1, WP_054336195.1, WP_054336196.1, WP_014016365.1